Valine, leucine and isoleucine biosynthesis - Tissierella sp. Yu-01
KEGG pathway tis00290
Organism: Tissierella sp. Yu-01 (Prokaryotes > Bacteria > other Bacillota > Tissierella)
Derived from the reference map by orthology, which does not show that the pathway is active here.
Class: Metabolism > Amino acid metabolism

Reactions:
- (R)-2,3-Dihydroxy-3-methylbutanoate => 3-Methyl-2-oxobutanoic acid. (R)-2,3-Dihydroxy-3-methylbutanoate <=> 3-Methyl-2-oxobutanoic acid + H2O (R04441, EC 4.2.1.9). Catalysed by dihydroxy-acid dehydratase: ilvD (P3962_13145).
- 3-Methyl-2-oxobutanoic acid => L-Valine. L-Valine + 2-Oxoglutarate <=> 3-Methyl-2-oxobutanoic acid + L-Glutamate (R01214, EC 2.6.1.42). Catalysed by branched-chain amino acid aminotransferase: P3962_06930.
- (R)-2,3-Dihydroxy-3-methylpentanoate => (S)-3-Methyl-2-oxopentanoic acid. (R)-2,3-Dihydroxy-3-methylpentanoate <=> (S)-3-Methyl-2-oxopentanoic acid + H2O (R05070, EC 4.2.1.9). Catalysed by dihydroxy-acid dehydratase: ilvD.
- (S)-3-Methyl-2-oxopentanoic acid => L-Isoleucine. L-Isoleucine + 2-Oxoglutarate <=> (S)-3-Methyl-2-oxopentanoic acid + L-Glutamate (R02199, EC 2.6.1.42). Catalysed by branched-chain amino acid aminotransferase: P3962_06930.
- 3-Methyl-2-oxobutanoic acid => L-Valine. L-Valine + H2O + NAD+ <=> 3-Methyl-2-oxobutanoic acid + Ammonia + NADH + H+ (R01434, EC 1.4.1.9). Catalysed by leucine dehydrogenase: P3962_09635.
- (S)-3-Methyl-2-oxopentanoic acid => L-Isoleucine. L-Isoleucine + NAD+ + H2O <=> (S)-3-Methyl-2-oxopentanoic acid + Ammonia + NADH + H+ (R02196, EC 1.4.1.9). Catalysed by leucine dehydrogenase: P3962_09635.
- L-Leucine <=> 4-Methyl-2-oxopentanoate. L-Leucine + H2O + NAD+ <=> 4-Methyl-2-oxopentanoate + Ammonia + NADH + H+ (R01088, EC 1.4.1.9). Catalysed by leucine dehydrogenase: P3962_09635.
- L-Leucine <=> 4-Methyl-2-oxopentanoate. L-Leucine + 2-Oxoglutarate <=> 4-Methyl-2-oxopentanoate + L-Glutamate (R01090, EC 2.6.1.42). Catalysed by branched-chain amino acid aminotransferase: P3962_06930.
